# Quorum sensing - Chryseobacterium sp. Y16C
KEGG pathway chrt02024
Organism: Chryseobacterium sp. Y16C (Prokaryotes > Bacteria > Bacteroidota > Chryseobacterium)
Projected from a reference pathway through KEGG orthologs, so not all of it need apply to this organism.
Only part of this genome's gene assignments is listed here.
Class: Cellular Processes > Cellular community - prokaryotes

Quorum sensing (QS) is a regulatory system that allows bacteria to share information about cell density and adjust gene expression accordingly. All QS bacteria produce and release chemical signal molecules called autoinducers (AIs) that increase in concentration as a function of cell density. The most commonly studied AIs belong to one of the following three categories: acylated homoserine lactones, also referred to as AI-1, used by Gram-negative bacteria; peptide signals, used by Gram-positive bacteria; and AI-2, used by both Gram-negative and Gram-positive bacteria. QS can be divided into at least 4 steps: production of AIs by the bacterial cell; release of AIs, either actively or passively, into the surrounding environment; recognition of AIs by specific receptors; and leading to changes in gene regulation once they exceed a threshold concentration. The processes controlled by QS include virulence, competence, conjugation, antibiotic production, motility, sporulation, and biofilm formation.

## Genes
* ribA (MKS83_06040): GTP cyclohydrolase II [K01497; EC 3.5.4.25]
* ribA (MKS83_11925): GTP cyclohydrolase II [K01497; EC 3.5.4.25]
* secA (MKS83_15255): preprotein translocase subunit SecA [K03070; EC 7.4.2.8]
* secE (MKS83_10445): preprotein translocase subunit SecE [K03073]
* secG (MKS83_18360): preprotein translocase subunit SecG [K03075]
* secY (MKS83_12260): preprotein translocase subunit SecY [K03076]
* ffh (MKS83_02030): signal recognition particle subunit SRP54 [K03106; EC 3.6.5.4]
* ftsY (MKS83_09570): fused signal recognition particle receptor [K03110]
* yajC (MKS83_10865): preprotein translocase subunit YajC [K03210]
* yidC (MKS83_10100): YidC/Oxa1 family membrane protein insertase [K03217]
* ribD (MKS83_17290): diaminohydroxyphosphoribosylaminopyrimidine deaminase / 5-amino-6-(5-phosphoribosylamino)uracil reductase [K11752; EC 3.5.4.26, 1.1.1.193]
* secD (MKS83_00290): SecD/SecF fusion protein [K12257]
* MKS83_02725: efflux transporter outer membrane subunit [K18139]
* MKS83_05950: TolC family protein [K18139]
* MKS83_05970: TolC family protein [K18139]
* MKS83_09700: efflux transporter outer membrane subunit [K18139]
* MKS83_18095: efflux transporter outer membrane subunit [K18139]
